Gut microbiome atlas model msp_1327: Glycerolipid metabolism
Organism: Peptostreptococcus stomatis (metagenomic species pangenome msp_1327)
7 reactions.
The model file names no subsystems; reactions are grouped by the subsystem or pathway that their identifiers have in BiGG, VMH, KEGG or MetaCyc, so a group may be only a fragment of its pathway.

1. Glycerol:NAD+ oxidoreductase, EC 1.1.1.1, 1.1.1.2, 1.1.1.21, 1.1.1.72
   NADH + H+ + D-Glyceraldehyde -> NAD + Glycerol  (cytosol)

2. ATP:glycerol 3-phosphotransferase, EC 2.7.1.30
   ATP + Glycerol -> ADP + Glycerol-3-phosphate  (cytosol)

3. Glycerol:NADP+ oxidoreductase, EC 1.1.1.1, 1.1.1.2, 1.1.1.21, 1.1.1.72
   NADPH + H+ + D-Glyceraldehyde -> NADP + Glycerol  (cytosol)

4. Glycerol-ester acylhydrolase, EC 3.1.1.23, 3.1.1.79
   H2O + Glyceride -> Carboxylic acid + H+ + Glycerol  (cytosol)

5. ATP:1,2-diacylglycerol 3-phosphotransferase, EC 2.7.1.107
   ATP + 1,2-Diacyl-sn-glycerol -> ADP + 1,2-diacyl-sn-glycerol 3-phosphate  (cytosol)

6. UDPglucose:1,2-diacylglycerol 3-D-glucosyltransferase, EC 2.4.1.157
   UDP-glucose + 1,2-Diacyl-sn-glycerol <-> UDP + Glcbeta1->3acyl2Gro  (cytosol)

7. Diglucosyl diacylglycerol synthase, EC 2.4.1.-
   UDP-glucose + Glcbeta1->3acyl2Gro <-> UDP + Diglucosyl-diacylglycerol  (cytosol)